One subsystem of 180_genome (pavan-kumar-s/community_modelling), a genome-scale metabolic model of an organism or community that the file does not name: 3 reactions and 3 genes.

1. ATP:L-aspartate 4-phosphotransferase, EC 2.7.2.4
   ATP + L-Aspartate <-> ADP + 4-Phospho-L-aspartate  (cytosol)
   Genes: NODE_2_44256_43075

2. L-Aspartate-4-semialdehyde:NADP+ oxidoreductase (phosphorylating), EC 1.2.1.11
   Phosphate + NADP + L-Aspartate4-semialdehyde <-> H+ + NADPH + 4-Phospho-L-aspartate  (cytosol)
   Genes: NODE_1_77929_78906

3. L-Aspartate-4-semialdehyde hydro-lyase (adding pyruvate and cyclizing), EC 4.3.3.7, 4.2.1.52
   Pyruvate + L-Aspartate4-semialdehyde -> H2O + H+ + (2S,4S)-4-Hydroxy-2,3,4,5-tetrahydrodipicolinate  (cytosol)
   Genes: NODE_1_78948_79796

Genes: NODE_2_44256_43075, NODE_1_77929_78906, NODE_1_78948_79796

Subsystem: dipicolinate biosynthesis